Organism: Saccharomyces cerevisiae
Category: Metabolite Pathway / Metabolic

Summary
The biosynthesis of cardiolipin (CL) begins in the endoplasmic reticulum. Glycerone phosphate interacts with an NADPH resulting in the release of NADP and glycerol 3-phosphate. Glycerol 3-phosphate reacts with glycerol-3-phosphate O-acyltransferase resulting in the release of 1-acyl-sn-glycerol 3-phosphate (lysophosphatidic acid or LysoPA). The resulting compound reacts with an acyl-CoA via lysophosphatidate acyltransferase, resulting in the release of a phosphatidic acid (PA or 1,2-diacyl-sn-glycerol 3-phosphate). Phosphatidic acid is transported to the mitochondrial outer membrane. Once in, it gets transported into the mitochondrial inner membrane. The phosphatidic acid reacts with cytidine triphosphate through a phosphatidate cytidyltransferase resulting in the release of a CDP-diacylglycerol (CDP-DG). The resulting compound reacts with a glycerol 3-phosphate through a CDP-diacylglycerol-glycerol-3-phosphate 3-phosphatidyltransferase resulting in the release of cytidine monophosphate and phosphatidylglycerophosphate (PGP). PGP reacts with phosphatidylglycerophosphatase GEP4 resulting in the release of phosphatidylglycerol (PG). PG reacts with a CDP-DG through a cardiolipin synthase resulting in the release of CL and cytidine monophosphate. Cardiolipin remodelling begins with the removal of an acyl chain to form 1-monolysocardiolipin (1-MLCL) via the lipase Cld1p. This is followed by the enzyme Taz1p transferring an acyl chain from a phospholipid (e.g. phosphatidylcholine) to reform cardiolipin.

Proteins
Glycerol-3-phosphate O-acyltransferase 2 (GPT2, P36148); Glycerol-3-phosphate O-acyltransferase 1 (SCT1, P32784); acyl-CoA:lyso-phospholipid acyltransferase (ALE1, Q08548); Probable 1-acyl-sn-glycerol-3-phosphate acyltransferase (SLC1, P33333); Lipase 4 (TGL4, P36165); Lysophosphatidic acid:oleoyl-CoA acyltransferase 1 (LOA1, Q06508); Lipase 5 (TGL5, Q12043); CDP-diacylglycerol--glycerol-3-phosphate 3-phosphatidyltransferase (PGS1, P25578); Phosphatidate cytidylyltransferase, mitochondrial (TAM41, P53230); Phosphatidylglycerophosphatase GEP4, mitochondrial (GEP4, P38812); Protein UPS1, mitochondrial (UPS1, Q05776); Mitochondrial distribution and morphology protein 34 (MDM34, P53083); Phosphatidate cytidylyltransferase (CDS1, P38221); Mitochondrial distribution and morphology protein 35 (MDM35, O60200); Maintenance of mitochondrial morphology protein 1 (MMM1, P41800); Mitochondrial distribution and morphology protein 10 (MDM10, P18409); Mitochondrial distribution and morphology protein 12 (MDM12, Q92328); Cardiolipin synthase (CMP-forming) (CRD1, Q07560); lipase Cldp1 (CENPK1137D_3078, N1P9W4); transacylase Taz1p (CENPK1137D_1833, N1NWI7)

Metabolites
(2E)-Hexadecenoyl-CoA; 1-MLCL(0:0/12:0/12:0/24:0); 1-palmitoylglycerol 3-phosphate; 2-MLCL(12:0/12:0/24:0/0:0); CDP-DG(12:0/12:0); CDP-DG(12:0/24:0); CL(12:0/12:0/12:0/24:0); Coenzyme A; Cytidine monophosphate; Cytidine triphosphate; Glycerol 3-phosphate; Glycerone phosphate; Hydrogen Ion; NADP; NADPH; PA(12:0/12:0); PG(12:0/12:0); PGP(12:0/12:0); Palmityl-CoA; Phosphate; Pyrophosphate; Water

Steps
1. Hydrogen Ion + Glycerone phosphate + NADPH => NADP + Glycerol 3-phosphate
2. (2E)-Hexadecenoyl-CoA + Glycerol 3-phosphate => Coenzyme A + 1-palmitoylglycerol 3-phosphate; enzyme: Glycerol-3-phosphate O-acyltransferase (GPT2, SCT1)
3. Palmityl-CoA + 1-palmitoylglycerol 3-phosphate => Coenzyme A + PA(12:0/12:0); enzyme: oleoyl-CoA: lysophosphatidate acyltransferase (LOA1, ALE1, TGL4, SLC1, TGL5)
4. Transport: PA(12:0/12:0) [Endoplasmic Reticulum] => PA(12:0/12:0) [Mitochondrial Outer Membrane]; transporter: ERMES COMPLEX (MMM1, MDM12, MDM10, MDM34)
5. Transport: PA(12:0/12:0) [Mitochondrial Outer Membrane] => PA(12:0/12:0) [Inner Membrane]; transporter: Ups1/Mdm35p heterodimer (UPS1, MDM35)
6. Cytidine triphosphate + Hydrogen Ion + PA(12:0/12:0) => CDP-DG(12:0/12:0) + Pyrophosphate; enzyme: Phosphatidate cytidylyltransferase (CDS1, TAM41); EC 2.7.7.41
7. CDP-DG(12:0/12:0) + Glycerol 3-phosphate => Cytidine monophosphate + PGP(12:0/12:0) + Hydrogen Ion; enzyme: CDP-diacylglycerol--glycerol-3-phosphate 3-phosphatidyltransferase (PGS1); EC 2.7.8.5
8. Water + PGP(12:0/12:0) => PG(12:0/12:0) + Phosphate; enzyme: Phosphatidylglycerophosphatase GEP4, mitochondrial (GEP4); EC 3.1.3.27
9. CDP-DG(12:0/24:0) + PG(12:0/12:0) => Cytidine monophosphate + Hydrogen Ion + CL(12:0/12:0/12:0/24:0); enzyme: Cardiolipin synthase (CMP-forming) (CRD1); EC 2.7.8.41
10. CL(12:0/12:0/12:0/24:0) => CL(12:0/12:0/12:0/24:0) (the change is not specified)
11. CL(12:0/12:0/12:0/24:0) => 1-MLCL(0:0/12:0/12:0/24:0); enzyme: lipase Cldp1 (CENPK1137D_3078)
12. 1-MLCL(0:0/12:0/12:0/24:0) => 2-MLCL(12:0/12:0/24:0/0:0)
13. 2-MLCL(12:0/12:0/24:0/0:0) => 2-MLCL(12:0/12:0/24:0/0:0) (the change is not specified)
14. 2-MLCL(12:0/12:0/24:0/0:0) => CL(12:0/12:0/12:0/24:0); enzyme: transacylase Taz1p (CENPK1137D_1833)

References
PMID 8196651, PMID 7961476, PMID 15210723, PMID 7476212, PMID 8789261, PMID 9169874, PMID 11544256, PMID 8196765, PMID 24374639, PMID 7608137, PMID 1332308, PMID 8972579, PMID 8203164

Pathway: Cardiolipin Biosynthesis CL(12:0/12:0/12:0/24:0) (SMP0005078, PW005876)